Cysteine and methionine metabolism in Desulforamulus reducens MI-1
Subsystem of KBase model GCF_000016165.1, a genome-scale metabolic model of Desulforamulus reducens MI-1. It holds 10 reactions and 15 genes.
The model file names no subsystems; reactions are grouped by the subsystem or pathway that their identifiers have in BiGG, VMH, KEGG or MetaCyc, so a group may be only a fragment of its pathway.

1. acetyl-CoA:L-serine O-acetyltransferase, EC 2.3.1.30
   Acetyl-CoA + L-Serine → CoA + O-Acetyl-L-serine  (cytosol)
   Genes: DRED_RS01040

2. O3-acetyl-L-serine:hydrogen-sulfide 2-amino-2-carboxyethyltransferase, EC 2.5.1.47, 2.5.1.65
   H2S + O-Acetyl-L-serine → Acetate + L-Cysteine  (cytosol)
   Genes: DRED_RS07380 and DRED_RS15295

3. S-Adenosyl-L-homocysteine hydrolase, EC 3.3.1.1
   H2O + S-Adenosyl-homocysteine ⇌ Homocysteine + Adenosine  (cytosol)
   Genes: DRED_RS10985

4. 5-Methyltetrahydropteroyltri-L-glutamate:L-homocysteine S-methyltransferase, EC 2.1.1.14
   Homocysteine + 5-Methyltetrahydropteroyltri-L-glutamate ⇌ L-Methionine + Tetrahydropteroyltri-L-glutamate  (cytosol)
   Genes: DRED_RS09375

5. ATP:L-methionine S-adenosyltransferase, EC 2.5.1.6
   H2O + ATP + L-Methionine → Phosphate + PPi + S-Adenosyl-L-methionine + H+  (cytosol)
   Genes: DRED_RS16485

6. S-adenosyl-L-methionine carboxy-lyase [(5-deoxy-5-adenosyl)(3-aminopropyl)methylsulfonium-forming], EC 4.1.1.50
   S-Adenosyl-L-methionine + H+ → CO2 + S-Adenosylmethioninamine  (cytosol)
   Genes: DRED_RS11755 and DRED_RS07965

7. S-Adenosylmethioninamine:putrescine 3-aminopropyltransferase, EC 2.5.1.16
   Putrescine + S-Adenosylmethioninamine → H+ + 5-Methylthioadenosine + Spermidine  (cytosol)
   Genes: DRED_RS15610 and DRED_RS02610

8. S-methyl-5'-thioadenosine:phosphate S-methyl-5-thio-alpha-D-ribosyl-transferase, EC 2.4.2.28
   Phosphate + 5-Methylthioadenosine ⇌ Adenine + methylthioribose-1-phosphate  (cytosol)
   Genes: DRED_RS10995

9. 5-Methylthio-5-deoxy-D-ribose-1-phosphate ketol-isomerase, EC 5.3.1.23
   methylthioribose-1-phosphate ⇌ methylthioribulose-1-phosphate  (cytosol)
   Genes: DRED_RS09490 and DRED_RS10990

10. 5-Methyltetrahydrofolate:L-homocysteine S-methyltransferase, EC 2.1.1.13
   Homocysteine + 5-Methyltetrahydrofolate ⇌ L-Methionine + Tetrahydrofolate  (cytosol)
   Genes: DRED_RS11795 or DRED_RS11800

Genes: DRED_RS01040, DRED_RS07380, DRED_RS15295, DRED_RS09490, DRED_RS10990, DRED_RS10995, DRED_RS09375, DRED_RS16485, DRED_RS11795, DRED_RS11800, DRED_RS15610, DRED_RS02610, DRED_RS10985, DRED_RS11755, DRED_RS07965